One subsystem of Path2Models BMID000000142099, a genome-scale metabolic model of Ignavibacterium album (strain DSM 19864 / JCM 16511 / NBRC 101810 / Mat9-16): 12 reactions and 12 genes.
The model assigns no subsystems; reactions are grouped by the KEGG pathway of their KEGG reaction, so a group may be only a fragment of its pathway. Arrows are two-way because the pipeline did not curate directions.

1. UDP-N-acetylmuramoyl-L-alanyl-D-glutamyl-meso-2,6-diaminoheptanedioate:D-alanyl-D-alanine ligase(ADP-forming), EC 6.3.2.10, 6.3.2.15
   H(+) + UDP-N-acetylmuramoyl-L-alanyl-D-glutamyl-6-carboxy-L-lysyl-D-alanyl-D-alanine + ADP + phosphate <-> UDP-N-acetylmuramoyl-L-alanyl-D-gamma-glutamyl-meso-2,6-diaminoheptanedioate(4-) + ATP + D-alanyl-D-alanine  (intracellular)
   Genes: IALB_2210

2. D-alanine:D-alanine ligase (ADP-forming), EC 6.3.2.4
   H(+) + D-alanyl-D-alanine + ADP + phosphate <-> 2 D-alanine zwitterion + ATP  (intracellular)
   Genes: IALB_0732 or IALB_2306 or IALB_3089 or IALB_3090

3. UDP-N-acetylmuramoyl-L-alanyl-D-glutamyl-L-lysine:alanyl-D-alanine ligase (ADP-forming), EC 6.3.2.10
   H(+) + ADP + UDP-N-acetyl-alpha-D-muramoyl-L-alanyl-gamma-D-glutamyl-L-lysyl-D-alanyl-D-alanine + phosphate <-> ATP + D-alanyl-D-alanine + UDP-N-acetylmuramoyl-L-alanyl-D-gamma-glutamyl-L-lysine(3-)  (intracellular)
   Genes: IALB_2210

4. UDP-N-acetylmuramoyl-L-alanyl-D-glutamate:(L)-meso-2,6-diaminoheptanedioate gamma-ligase (ADP-forming), EC 6.3.2.13
   H(+) + UDP-N-acetylmuramoyl-L-alanyl-D-gamma-glutamyl-meso-2,6-diaminoheptanedioate(4-) + ADP + phosphate <-> ATP + meso-2,6-diaminopimelic acid dizwitterion + UDP-N-acetylmuramoyl-L-alanyl-D-glutamate(4-)  (intracellular)
   Genes: IALB_2211

5. UDP-N-acetylmuramoyl-L-alanine:D-glutamate ligase(ADP-forming), EC 6.3.2.9
   H(+) + ADP + phosphate + UDP-N-acetylmuramoyl-L-alanyl-D-glutamate(4-) <-> UDP-N-acetylmuramoyl-L-alaninate(3-) + ATP + D-glutamate  (intracellular)
   Genes: IALB_2208

6. UDP-N-acetylmuramate:L-alanine ligase (ADP-forming), EC 6.3.2.8
   H(+) + UDP-N-acetylmuramoyl-L-alaninate(3-) + ADP + phosphate <-> ATP + L-alanine zwitterion + UDP-N-acetyl-alpha-D-muramate  (intracellular)
   Genes: IALB_2203

7. UDP-N-acetylmuramate:NADP+ oxidoreductase, EC 1.1.1.158
   H(+) + NADH(2-) + UDP-N-acetyl-3-O-(1-carboxylatovinyl)-alpha-D-glucosamine <-> UDP-N-acetyl-alpha-D-muramate + NAD(+)  (intracellular)
   Genes: IALB_1334

8. UDP-N-acetylmuramate:NADP+ oxidoreductase, EC 1.1.1.158
   H(+) + UDP-N-acetyl-3-O-(1-carboxylatovinyl)-alpha-D-glucosamine + NADPH <-> NADP(+) + UDP-N-acetyl-alpha-D-muramate  (intracellular)
   Genes: IALB_1334

9. Phosphoenolpyruvate:UDP-N-acetyl-D-glucosamine 1-carboxyvinyl-transferase, EC 2.5.1.7
   UDP-N-acetyl-alpha-D-glucosamine(2-) + phosphoenolpyruvate <-> UDP-N-acetyl-3-O-(1-carboxylatovinyl)-alpha-D-glucosamine + phosphate  (intracellular)
   Genes: IALB_1704

10. undecaprenyl-diphosphate phosphohydrolase, EC 3.6.1.27
   H2O + Undecaprenyl diphosphate <-> H(+) + ditrans,octacis-undecaprenyl phosphate + phosphate  (intracellular)
   Genes: IALB_0653

11. UDPMurAc(oyl-L-Ala-D-gamma-Glu-L-Lys-D-Ala-D-Ala):undecaprenyl-phosphate phospho-N-acetylmuramoyl-pentapeptide-transferase, EC 2.7.8.13
   undecaprenyldiphosphonato-N-acetylmuramoyl-L-alanyl-D-gamma-glutamyl-L-lysyl-D-alanyl-D-alanine + UMP(2-) <-> UDP-N-acetyl-alpha-D-muramoyl-L-alanyl-gamma-D-glutamyl-L-lysyl-D-alanyl-D-alanine + ditrans,octacis-undecaprenyl phosphate  (intracellular)
   Genes: IALB_2209

12. UDP-N-acetylmuramoyl-L-alanyl-gamma-D-glutamyl-meso-2,6-diaminopimeloyl-D-alanyl-D-alanine:undecaprenyl-phosphate phospho-N-acetylmuramoyl-pentapeptide-transferase, EC 2.7.8.13
   UDP-N-acetylmuramoyl-L-alanyl-D-glutamyl-6-carboxy-L-lysyl-D-alanyl-D-alanine + ditrans,octacis-undecaprenyl phosphate <-> N-acetylmuramoyl-L-alanyl-D-glutamyl-meso-2,6-diaminopimelyl-D-alanyl-D-alanine-diphosphoundecaprenol + UMP(2-)  (intracellular)
   Genes: IALB_2209

Subsystem: Peptidoglycan biosynthesis